Metabolism of xenobiotics by cytochrome P450 in Staphylococcus pseudintermedius
Subsystem of 283734.2283 (emmamglass/PATHGENN), a genome-scale metabolic model of Staphylococcus pseudintermedius. It holds 20 reactions and 6 genes.
The model file names no subsystems; reactions are grouped by the subsystem or pathway that their identifiers have in BiGG, VMH, KEGG or MetaCyc, so a group may be only a fragment of its pathway.
Gene identifiers with a prefix, such as efa:EF0111, appear to be sequence matches in KEGG and can belong to other species.

reaction | equation | compartment | EC | gene rule | PMID
rxn32682_c: Trichloroethanol:NAD+ oxidoreductase | Chloral hydrate + NADH + H+ <=> Trichloroethanol + H2O + NAD | cytosol | 1.1.1.1 | efa:EF0111 or reh:H16_B1699 or std:SPPN_10495 | -
rxn16246_c: glutathione-S-transferase | 2,3-Epoxyaflatoxin B1 + GSH <=> Aflatoxin B1exo-8,9-epoxide-GSH | cytosol | 2.5.1.18 | sas:SAS0873 or hsi:BOX17_13615 or abs:AZOBR_p1130155 | -
rxn04895_c: 1,1-Dichloroethylene-Epoxide:Glutathione S-(Chloroepoxyethyl)Transferase [2-(S-Glutathionyl)Acetyl-Chloride-Forming] | 2,2-Dichlorooxirane + GSH <=> 2-(S-Glutathionyl)acetyl chloride + Cl- + H+ | cytosol | 2.5.1.18 | sas:SAS0873 or hsi:BOX17_13615 or abs:AZOBR_p1130155 | -
rxn04903_c: Trichloroethene:Glutathione S-(1,2-Dichlorovinyl)Transferase | TCE + GSH <=> DCVG + H+ + Cl- | cytosol | 2.5.1.18 | sas:SAS0873 or hsi:BOX17_13615 or abs:AZOBR_p1130155 | -
rxn07181_c: 2-(S-Glutathionyl)Acetyl-Chloride:Glutathione 2-(S-Glutathionyl)Acetyltransferase | GSH + 2-(S-Glutathionyl)acetyl chloride <=> 2-(S-Glutathionyl)acetyl glutathione + H+ + Cl- | cytosol | 2.5.1.18 | sas:SAS0873 or hsi:BOX17_13615 or abs:AZOBR_p1130155 | -
rxn04896_c: Chloroacetyl-Chloride:Glutathione S-Chloroacetyltransferase | Chloroacetyl chloride + GSH <=> S-(2-Chloroacetyl)glutathione + H+ + Cl- | cytosol | 2.5.1.18 | sas:SAS0873 or hsi:BOX17_13615 or abs:AZOBR_p1130155 | -
rxn04832_c: 1-Nitro-5-Hydroxy-6-Glutathionyl-5,6-Dihydronaphthalene Glutathione-Lyase (Epoxide-Forming) | 1-Nitronaphthalene-5,6-oxide + GSH <=> 1-Nitro-5-hydroxy-6-glutathionyl-5,6-dihydronaphthalene | cytosol | 2.5.1.18 | sas:SAS0873 or hsi:BOX17_13615 or abs:AZOBR_p1130155 | -
rxn04830_c: 1-Nitro-7-Hydroxy-8-Glutathionyl-7,8-Dihydronaphthalene Glutathione-Lyase (Epoxide-Forming) | 1-Nitronaphthalene-7,8-oxide + GSH <=> 1-Nitro-7-hydroxy-8-glutathionyl-7,8-dihydronaphthalene | cytosol | 2.5.1.18 | sas:SAS0873 or hsi:BOX17_13615 or abs:AZOBR_p1130155 | -
rxn04873_c: 2,3-Dihydro-2-S-Glutathionyl-3-Hydroxy Bromobenzene Glutathione-Lyase (Epoxide-Forming) | Bromobenzene-2,3-oxide + GSH <=> 2,3-Dihydro-2-S-glutathionyl-3-hydroxy bromobenzene | cytosol | 2.5.1.18 | sas:SAS0873 or hsi:BOX17_13615 or abs:AZOBR_p1130155 | -
rxn15652_c: 7,8-dihydro-7-hydroxy-8-S-glutathionyl-benzo[a]pyrene hydrolase | Benzo[a]pyrene-cis-7,8-dihydrodiol + GSH <=> 7,8-Dihydro-7-hydroxy-8-S-glutathionyl-benzo[a]pyrene + H2O | cytosol | 2.5.1.18 | sas:SAS0873 or hsi:BOX17_13615 or abs:AZOBR_p1130155 | -
rxn04811_c: (1S)-Hydroxy-(2S)-Glutathionyl-1,2-Dihydronaphthalene Glutathione-Lyase (Epoxide-Forming) | (1S,2R)-Naphthalene epoxide + GSH <=> (1S)-Hydroxy-(2S)-glutathionyl-1,2-dihydronaphthalene | cytosol | 2.5.1.18 | sas:SAS0873 or hsi:BOX17_13615 or abs:AZOBR_p1130155 | -
rxn04894_c: S-(2,2-Dichloro-1-Hydroxy)Ethyl-Glutathione 2,2-Dichloroacetaldehyde-Lyase (Glutathione-Forming) | 2,2-Dichloroacetaldehyde + GSH <=> S-(2,2-Dichloro-1-hydroxy)ethyl glutathione | cytosol | 2.5.1.18 | sas:SAS0873 or hsi:BOX17_13615 or abs:AZOBR_p1130155 | -
rxn04886_c: 4,5-Dihydro-4-Hydroxy-5-S-Glutathionyl-Benzo[A]Pyrene Glutathione-Lyase (Epoxide-Forming) | Benzo[a]pyrene-4,5-oxide + GSH <=> 4,5-Dihydro-4-hydroxy-5-S-glutathionyl-benzo[a]pyrene | cytosol | 2.5.1.18 | sas:SAS0873 or hsi:BOX17_13615 or abs:AZOBR_p1130155 | -
rxn31883_c: 2-Bromoacetaldehyde:Glutathione S-(Formylmethyl)Transferase | 2-Bromoacetaldehyde + GSH <=> HBr + S-(Formylmethyl)glutathione + H+ | cytosol | 2.5.1.18 | sas:SAS0873 or hsi:BOX17_13615 or abs:AZOBR_p1130155 | -
rxn32152_c: 1,2-Dibromoethane:Glutathione Ethylenetransferase | 1,2-Dibromoethane + GSH <=> Glutathione episulfonium ion + H+ + 2 HBr | cytosol | 2.5.1.18 | sas:SAS0873 or hsi:BOX17_13615 or abs:AZOBR_p1130155 | -
rxn04810_c: (1R)-Glutathionyl-(2R)-Hydroxy-1,2-Dihydronaphthalene Glutathione-Lyase (Epoxide-Forming) | GSH + (1S,2R)-Naphthalene epoxide <=> (1R)-Glutathionyl-(2R)-hydroxy-1,2-dihydronaphthalene | cytosol | 2.5.1.18 | sas:SAS0873 or hsi:BOX17_13615 or abs:AZOBR_p1130155 | -
rxn04872_c: 3,4-Dihydro-3-Hydroxy-4-S-Glutathionyl Bromobenzene Glutathione-Lyase (Epoxide-Forming) | Bromobenzene-3,4-oxide + GSH <=> 3,4-Dihydro-3-hydroxy-4-S-glutathionyl bromobenzene | cytosol | 2.5.1.18 | sas:SAS0873 or hsi:BOX17_13615 or abs:AZOBR_p1130155 | -
rxn04833_c: 1-Nitro-5-Glutathionyl-6-Hydroxy-5,6-Dihydronaphthalene Glutathione-Lyase (Epoxide-Forming) | GSH + 1-Nitronaphthalene-5,6-oxide <=> 1-Nitro-5-glutathionyl-6-hydroxy-5,6-dihydronaphthalene | cytosol | 2.5.1.18 | sas:SAS0873 or hsi:BOX17_13615 or abs:AZOBR_p1130155 | -
rxn04809_c: (1R)-Hydroxy-(2R)-Glutathionyl-1,2-Dihydronaphthalene Glutathione-Lyase (Epoxide-Forming) | (1R,2S)-Naphthalene epoxide + GSH <=> (1R)-Hydroxy-(2R)-glutathionyl-1,2-dihydronaphthalene | cytosol | 2.5.1.18 | sas:SAS0873 or hsi:BOX17_13615 or abs:AZOBR_p1130155 | -
rxn04831_c: 1-Nitro-7-Glutathionyl-8-Hydroxy-7,8-Dihydronaphthalene Glutathione-Lyase (Epoxide-Forming) | GSH + 1-Nitronaphthalene-7,8-oxide <=> 1-Nitro-7-glutathionyl-8-hydroxy-7,8-dihydronaphthalene | cytosol | 2.5.1.18 | sas:SAS0873 or hsi:BOX17_13615 or abs:AZOBR_p1130155 | -